Model Exported from COBRA Toolbox (emilpaulitz/PCM): THF biosynthesis
Organism: an organism or community that the file does not name
10 reactions and 6 genes.

1. Folylpolyglutamate synthase, second glutamate (R00942), EC 6.3.2.17
   Adenosine 5-triphosphate + Glutamate + 2 H+, proton + 5,6,7,8-Tetrahydrofolate + 7.37833 prot_G01529 => Adenosine 5-diphosphate + Orthophosphate + THF-L-glutamate; Tetrahydropteroyldiglutamate;  (chloroplast)
   Genes: ATAre_6_5G14730

2. Folylpolyglutamate synthase, second glutamate (reversible) (R00942_REV), EC 6.3.2.17
   Adenosine 5-diphosphate + Orthophosphate + THF-L-glutamate; Tetrahydropteroyldiglutamate; + 7.37833 prot_G01529 => Adenosine 5-triphosphate + Glutamate + 2 H+, proton + 5,6,7,8-Tetrahydrofolate  (chloroplast)
   Genes: ATAre_6_5G14730

3. Folylpolyglutamate synthase, third glutamate (R04241), EC 6.3.2.17
   Adenosine 5-triphosphate + Glutamate + THF-L-glutamate; Tetrahydropteroyldiglutamate; + 7.37833 prot_G01529 => Adenosine 5-diphosphate + Orthophosphate + Tetrahydropteroyltri-L-glutamate  (chloroplast)
   Genes: ATAre_6_5G14730

4. Folylpolyglutamate synthase, third glutamate (reversible) (R04241_REV), EC 6.3.2.17
   Adenosine 5-diphosphate + Orthophosphate + Tetrahydropteroyltri-L-glutamate + 7.37833 prot_G01529 => Adenosine 5-triphosphate + Glutamate + THF-L-glutamate; Tetrahydropteroyldiglutamate;  (chloroplast)
   Genes: ATAre_6_5G14730

5. chorismate:L-glutamine aminotransferase; 2.6.1.85 (R01716)
   Glutamine + H+, proton + Chorismate + 10.8875 prot_G00408 => Glutamate + 4-Amino-4-deoxychorismate  (chloroplast)
   Genes: ATAre_6_2G27940

6. 4-amino-4-deoxychorismate pyruvate-lyase; 4.1.3.38 (R05553_EXP_1)
   4-Amino-4-deoxychorismate + 0.630835 prot_A0A1I9LMN9 + 0.561127 prot_G00586 + 0.242813 prot_G01554 => Pyruvate + H+, proton + 4-Aminobenzoate; p-ABA  (chloroplast)
   Genes: At3g55870 and ATAre_6_2G28600 and ATAre_6_5G56050

7. p-ABA transporter, precursor for THF production (Tr_pABA)
   4-Aminobenzoate; p-ABA [chloroplast] => 4-Aminobenzoate; p-ABA [cytosol] + THF biosynthesis ex-/import constraint [chloroplast]
   Note: 10.1111/j.1399-3054.2006.00587.x

8. Tr_THF
   5,6,7,8-Tetrahydrofolate [cytosol] + THF biosynthesis ex-/import constraint [chloroplast] => 5,6,7,8-Tetrahydrofolate [chloroplast]
   Note: 10.1111/j.1399-3054.2006.00587.x

9. Tr_THF (reversible) (Tr_THF_REV)
   5,6,7,8-Tetrahydrofolate [chloroplast] => 5,6,7,8-Tetrahydrofolate [cytosol] + THF biosynthesis ex-/import constraint [chloroplast]
   Note: 10.1111/j.1399-3054.2006.00587.x

10. 4-amino-4-deoxychorismate pyruvate-lyase; 4.1.3.38 (R05553_EXP_2)
   4-Amino-4-deoxychorismate + 0.561127 prot_G00586 + 0.532225 prot_G01244 + 0.242813 prot_G01554 => Pyruvate + H+, proton + 4-Aminobenzoate; p-ABA  (chloroplast)
   Genes: ATAre_6_2G28600 and ATAre_6_5G14470 and ATAre_6_5G56050

Genes: ATAre_6_5G14730, ATAre_6_2G27940, At3g55870, ATAre_6_2G28600, ATAre_6_5G56050, ATAre_6_5G14470